Lactobacillus sp. UMNPBX14 (Tjmoutinho/Lactobacillus): Retinol metabolism
Organism: Lactobacillus sp. UMNPBX14
4 reactions and 4 genes.
The model file names no subsystems; reactions are grouped by the subsystem or pathway that their identifiers have in BiGG, VMH, KEGG or MetaCyc, so a group may be only a fragment of its pathway.

- Palmitoyl-CoA + Retinol ⇌ CoA + Retinol palmitate in the cytosol. Palmitoyl-CoA:retinol O-acyltransferase (EC 2.3.1.76), encoded by 2042033_._3_._peg_._1419.
- Retinol + Acyl-CoA ⇌ CoA + H+ + Retinyl ester in the cytosol. Acyl-CoA:retinol O-acyltransferase (EC 2.3.1.76), encoded by 2042033_._3_._peg_._1419.
- NAD + Retinol ⇌ NADH + H+ + Retinal in the cytosol. Retinol:NAD+ oxidoreductase (EC 1.1.1.1, 1.1.1.105), encoded by 2042033_._3_._peg_._1309 or 2042033_._3_._peg_._1310 or 2042033_._3_._peg_._1549.
- Palmitoyl-CoA + 11-cis-Retinol ⇌ CoA + 11-cis-Retinyl palmitate in the cytosol. Palmitoyl-CoA:retinol O-acyltransferase (EC 2.3.1.76), encoded by 2042033_._3_._peg_._1419.

Genes: 2042033_._3_._peg_._1419, 2042033_._3_._peg_._1309, 2042033_._3_._peg_._1310, 2042033_._3_._peg_._1549